importModel (LabFisUFV/lista-GEM): Butanoate metabolism
Organism: Yarrowia lipolytica CLIB122
9 reactions and 8 genes.

1. 2-aceto-2-hydroxybutanoate synthase, EC 2.2.1.6
   2-oxobutanoate + H+ + pyruvate => (S)-2-acetyl-2-hydroxybutanoate + CO2  (mitochondrion)
   Genes: YALI0C00253g or (YALI0C09636g and YALI0C00253g)
   Note: Reaction included due to orthology and bidirectional BLAST with S. cerevisiae gene, added by getModelFromHomology, manual curated grRules

2. acetolactate synthase, EC 2.2.1.6
   H+ + 2 pyruvate => 2-acetyllactic acid + CO2  (mitochondrion)
   Genes: YALI0C00253g or (YALI0C09636g and YALI0C00253g)
   Note: Reaction included due to orthology and bidirectional BLAST with S. cerevisiae gene, added by getModelFromHomology, manual curated grRules

3. acetyl-CoA C-acetyltransferase, EC 2.3.1.9
   2 acetyl-CoA => acetoacetyl-CoA + CoA  (cytoplasm)
   Genes: YALI0B08536g or YALI0E11099g

4. hydroxymethylglutaryl CoA synthase, EC 2.3.3.10
   acetoacetyl-CoA + acetyl-CoA + H2O => 3-hydroxy-3-methylglutaryl-CoA + CoA + H+  (cytoplasm)
   Genes: YALI0F30481g
   Note: Reaction included due to orthology and bidirectional BLAST with S. cerevisiae gene, added by getModelFromHomology

5. acetyl-CoA C-acetyltransferase, EC 2.3.1.9
   2 acetyl-CoA => acetoacetyl-CoA + CoA  (mitochondrion)
   Genes: YALI0B08536g or YALI0E11099g

6. hydroxymethylglutaryl CoA synthase, EC 2.3.3.10
   acetoacetyl-CoA + acetyl-CoA + H2O => 3-hydroxy-3-methylglutaryl-CoA + CoA + H+  (mitochondrion)
   Genes: YALI0F30481g
   Note: Reaction included due to orthology and bidirectional BLAST with S. cerevisiae gene, added by getModelFromHomology

7. 4-aminobutyrate transaminase, EC 2.6.1.19
   2-oxoglutarate + gamma-aminobutyrate => L-glutamate + succinic semialdehyde  (cytoplasm)
   Genes: YALI0E18238g
   Note: Reaction included due to bidirectional BLAST with S. cerevisiae gene, added by getModelFromHomology

8. glutamate decarboxylase, EC 4.1.1.15
   H+ + L-glutamate => CO2 + gamma-aminobutyrate  (cytoplasm)
   Genes: YALI0F08415g
   Note: Reaction included due to orthology and bidirectional BLAST with S. cerevisiae gene, added by getModelFromHomology

9. succinate-semialdehyde dehydrogenase (NADP), EC 1.2.1.16
   H2O + NADP(+) + succinic semialdehyde => 2 H+ + NADPH + succinate  (cytoplasm)
   Genes: YALI0F26191g
   Note: Reaction included due to bidirectional BLAST with S. cerevisiae gene, added by getModelFromHomology